Lactobacillus iners LactinV 03V1-b (Tjmoutinho/Lactobacillus): Pentose and glucuronate interconversions
Organism: Lactobacillus iners
5 reactions and 6 genes.
The model file names no subsystems; reactions are grouped by the subsystem or pathway that their identifiers have in BiGG, VMH, KEGG or MetaCyc, so a group may be only a fragment of its pathway.

1. L-Arabinose aldose-ketose-isomerase (rxn01292_c), EC 5.3.1.4
   L-Arabinose <=> L-Ribulose  (cytosol)
   Genes: 879298_._3_._peg_._532

2. D-xylose aldose-ketose-isomerase (rxn01044_c), EC 5.3.1.5
   Xylose <=> D-Lyxulose  (cytosol)
   Genes: 879298_._3_._peg_._527

3. UTP:alpha-D-glucose-1-phosphate uridylyltransferase (rxn00213_c), EC 2.7.7.9
   UTP + Glucose-1-phosphate <=> PPi + UDP-glucose  (cytosol)
   Genes: 879298_._3_._peg_._593

4. rxn05122 (rxn05122_c), EC 3.2.1.67
   H2O + Digalacturonate <=> 2 D-Galacturonate  (cytosol)
   Genes: 879298_._3_._peg_._1025 or 879298_._3_._peg_._1026

5. L-xylulose 1-phosphate glycolaldehyde-lyase (glycerone-phosphate-forming) (rxn01308_c), EC 4.1.2.19
   L-Xylulose 1-phosphate <=> Glycerone-phosphate + Glycolaldehyde  (cytosol)
   Genes: 879298_._3_._peg_._407

Genes: 879298_._3_._peg_._532, 879298_._3_._peg_._527, 879298_._3_._peg_._593, 879298_._3_._peg_._1025, 879298_._3_._peg_._1026, 879298_._3_._peg_._407